PWY-8086-GS in Nostoc punctiforme
Subsystem of Nostoc-punctiforme (paromita98/RECONSTRUCTION-OF-GENOME-SCALE-METABOLIC-MODEL), a genome-scale metabolic model of Nostoc punctiforme. It holds 10 reactions and 6 genes.

1. (S)-malate:NAD+ oxidoreductase, EC 1.1.1.37
   NAD + L-Malate <-> H+ + NADH + Oxaloacetate  (cytosol)
   Genes: NC_010628_1_4950646_4949783

2. (S)-Lactate:NAD+ oxidoreductase, EC 1.1.1.27
   NAD + L-Lactate <-> H+ + Pyruvate + NADH  (cytosol)

3. (S)-malate hydro-lyase (fumarate-forming), EC 4.2.1.2
   L-Malate <-> H2O + Fumarate  (cytosol)
   Genes: NC_010628_1_3176410_3177783

4. fumarate reductase, EC 1.3.5.1
   Fumarate + Menaquinol 8 -> Succinate + Menaquinone 8  (cytosol)
   Genes: NC_010628_1_3432224_3430503

5. succinate dehydrogenase (menaquinol 7:0 proton), EC 1.3.5.1
   Fumarate [cytosol] + mql7 [extracellular space] <-> Succinate [cytosol] + Menaquinone 7 [extracellular space]
   Genes: NC_010628_1_3432224_3430503

6. fumarate reductase, EC 1.3.5.1
   Fumarate + 2-Demethylmenaquinol 8 -> Succinate + 2-Demethylmenaquinone 8  (cytosol)
   Genes: NC_010628_1_3432224_3430503

7. fumarate reductase, EC 1.3.5.1, 1.3.5.4
   Fumarate + Menaquinol6 -> Succinate + Menaquinone6  (cytosol)
   Genes: NC_010628_1_3432143_3430485

8. succinate dehydrogenase (methylmenaquinol 7: 0proton), EC 1.3.5.1
   Fumarate [cytosol] + methymenaquinol 7 [extracellular space] -> Succinate [cytosol] + methylmenaquinone 7 [extracellular space]
   Genes: NC_010628_1_3432224_3430503

9. 3-Mercaptolactate:NAD+ oxidoreductase, EC 1.1.1.27
   NAD + 3-Mercaptolactate <-> H+ + NADH + Mercaptopyruvate  (cytosol)

10. methylmalonyl-CoA carboxy-lyase, EC 4.1.1.9
   H+ + L-methylmalonyl-CoA -> CO2 + Propionyl-CoA  (cytosol)
   Genes: NC_010628_1_2515311_2514097 or NC_010628_1_5668085_5666871